output_orthofinder_from_CFT073 (PaulineGHG/aucomana): lipid IVA biosynthesis
Organism: an organism or community that the file does not name
5 reactions and 5 genes.

- UDP-N-acetyl-α-D-glucosamine + a (3R)-3-hydroxytetradecanoyl-[acp] -> UDP-3-O-[(3R)-3-hydroxymyristoyl]-N-acetyl-α-D-glucosamine + a soluble [acyl-carrier protein] in the cytosol. Acyl-[acyl-carrier-protein]--UDP-N- acetylglucosamine O-acyltransferase, encoded by SF0171.
- UDP-3-O-[(3R)-3-hydroxymyristoyl]-N-acetyl-α-D-glucosamine + H2O -> UDP-3-O-(3-hydroxymyristoyl)-α-D-glucosamine + acetate in the cytosol. UDP-3-O-[3-hydroxymyristoyl] N-acetylglucosamine deacetylase, encoded by SF0093.
- a (3R)-3-hydroxytetradecanoyl-[acp] + UDP-3-O-(3-hydroxymyristoyl)-α-D-glucosamine -> UDP-2-N,3-O-bis[(3R)-3-hydroxytetradecanoyl]-α-D-glucosamine + a soluble [acyl-carrier protein] + H+ in the cytosol. UDP-3-O-[3-hydroxymyristoyl] glucosamine N-acyltransferase, encoded by SF0169.
- lipid X (E. coli) + UDP-2-N,3-O-bis[(3R)-3-hydroxytetradecanoyl]-α-D-glucosamine -> H+ + lipid A disaccharide (E. coli) + UDP in the cytosol. Lipid-A-disaccharide synthase, encoded by SF0172.
- H2O + UDP-2-N,3-O-bis[(3R)-3-hydroxytetradecanoyl]-α-D-glucosamine -> 2 H+ + lipid X (E. coli) + UMP in the cytosol. UDP-2,3-diacylglucosamine hydrolase, encoded by SF0455.